AGORA2 Campylobacter coli 1148: Methane metabolism
Organism: Campylobacter coli 1148
3 reactions and 2 genes.

1. alpha,beta-Dihydroxyethyl-TPP:formaldehyde glycolaldehydetransferase
   alpha,beta-Dihydroxyethyl-ThDP + formaldehyde <-> glycerone + H+ + Thiamine diphosphate  (cytosol)
   Genes: WP_002799805.1

2. D-Xylulose-5-phosphate:formaldehyde glycolaldehydetransferase
   formaldehyde + D-xylulose 5-phosphate(2-) <-> glycerone + Glyceraldehyde 3-phosphate  (cytosol)
   Genes: WP_002799805.1

3. 5,10-Methylenetetrahydromethanopterin: NADP+ Oxidoreductase
   5,10-Methylenetetrahydromethanopterin + NADP+ <-> 5,10-Methenyl-5,6,7,8-tetrahydromethanopterin + NADPH  (cytosol)
   Genes: WP_002799830.1

Genes: WP_002799805.1, WP_002799830.1